JB_bin_3_pep (JianfengLiu1/Biohydrogen_GEMs_iMeta): Inorganic Ion Transport and Metabolism
Organism: an organism or community that the file does not name
11 reactions and 1 gene.
The model file names no subsystems; reactions are grouped by the subsystem or pathway that their identifiers have in BiGG, VMH, KEGG or MetaCyc, so a group may be only a fragment of its pathway.

- Coprogen unloaded (no Fe(III)) + Iron (Fe3+) -> Coprogen in the extracellular space. Coprogen Fe-loading reaction (spontaneaous), spontaneous (no gene). MetaNetX MNXR96874.
- 2-3-dihydroxybenzoylserine trimer + Iron (Fe3+) -> 2-3-dihydroxybenzoylserine trimer-Fe-III in the extracellular space. 23dhbsz3 Fe III sequestration, spontaneous (no gene). MetaNetX MNXR97372.
- 2 Citrate + Iron (Fe3+) -> Fe(III)dicitrate in the extracellular space. Dicitrate Fe(III) binding (spontaneous), spontaneous (no gene).
- Iron (Fe3+) + Fe(III)hydoxamate, unloaded -> Fe(III)hydroxamate in the extracellular space. Fe(III) hydroxamate Fe-loading reaction (spontaneaous), spontaneous (no gene). MetaNetX MNXR99520.
- Enterochelin + Iron (Fe3+) -> Fe-enterobactin in the extracellular space. Enterobactin Fe(III) binding (spontaneous), spontaneous (no gene). MetaNetX MNXR99547.
- Iron (Fe3+) + Ferroxamine minus Fe(3) -> Generic ferrioxamine-Fe-III in the extracellular space. Ferroxamine Fe3-loading reaction (spontaneous), spontaneous (no gene). MetaNetX MNXR143101.
- Hydrogen sulfide + 2 O2 -> 2 H+ + Sulfate in the cytosol. Hydrogen sulfide oxidation, spontaneous (no gene). MetaNetX MNXR100493.
- Ammonium [periplasm] <-> Ammonium [cytosol]. Ammonia reversible transport (periplasm), spontaneous (no gene). Rhea 28747, 28748; MetaNetX MNXR101950.
- O2 [periplasm] <-> O2 [cytosol]. O2 transport via diffusion (periplasm), spontaneous (no gene). MetaNetX MNXR102090.
- ATP [cytosol] + H2O [cytosol] + Phosphate [periplasm] -> ADP [cytosol] + H+ [cytosol] + 2 Phosphate [cytosol]. Phosphate transport via ABC system (uptake, periplasm) (EC 3.6.3.27), no gene assigned. Rhea 24440, 24441; MetaNetX MNXR102870.
- ATP [cytosol] + H2O [cytosol] + Zinc [cytosol] -> ADP [cytosol] + H+ [cytosol] + Phosphate [cytosol] + Zinc [periplasm]. Zinc (Zn+2) ABC transporter, efflux (periplasm) (EC 3.6.3.5), encoded by JB_bin_3_GM001613. Rhea 20621, 20622; MetaNetX MNXR105277.